Biosynthesis of amino acids - Streptococcus mitis
KEGG pathway smb01230
Organism: Streptococcus mitis (Prokaryotes > Bacteria > Bacilli > Streptococcus)
Genes are placed on KEGG's reference pathway by orthology. The organism may not use every step.
Class: Pathway map

Valine/isoleucine biosynthesis, pyruvate => valine / 2-oxobutanoate => isoleucine (module M00019, complete in this genome):
Step 1: Pyruvate => (S)-2-Acetolactate. (S)-2-Acetolactate + CO2 <=> 2 Pyruvate (R00226, EC 2.2.1.6). Catalysed by acetolactate synthase I/II/III large subunit: ilvB (smi_1825); acetolactate synthase I/III small subunit: ilvN (smi_1824).
Step 2: (S)-2-Acetolactate <=> 3-Hydroxy-3-methyl-2-oxobutanoic acid (R05071, EC 1.1.1.86). Catalysed by ketol-acid reductoisomerase: ilvC (smi_1823).
Step 3: 3-Hydroxy-3-methyl-2-oxobutanoic acid => (R)-2,3-Dihydroxy-3-methylbutanoate. (R)-2,3-Dihydroxy-3-methylbutanoate + NADP+ <=> 3-Hydroxy-3-methyl-2-oxobutanoic acid + NADPH + H+ (R04440, EC 1.1.1.86). Catalysed by ketol-acid reductoisomerase: ilvC.
  Alternative to steps 2-3: (S)-2-Acetolactate => (R)-2,3-Dihydroxy-3-methylbutanoate. (R)-2,3-Dihydroxy-3-methylbutanoate + NADP+ <=> (S)-2-Acetolactate + NADPH + H+ (R04439, EC 1.1.1.86). Catalysed by ketol-acid reductoisomerase: ilvC.
Step 4: (R)-2,3-Dihydroxy-3-methylbutanoate => 3-Methyl-2-oxobutanoic acid. (R)-2,3-Dihydroxy-3-methylbutanoate <=> 3-Methyl-2-oxobutanoic acid + H2O (R04441, EC 4.2.1.9). Catalysed by dihydroxy-acid dehydratase: ilvD (smi_0113).
Step 5: 3-Methyl-2-oxobutanoic acid <=> L-Valine. L-Valine + 2-Oxoglutarate <=> 3-Methyl-2-oxobutanoic acid + L-Glutamate (R01214, EC 2.6.1.42). Catalysed by branched-chain amino acid aminotransferase: ilvE (smi_0906).
Step 6: New starting compound: 2-Oxobutanoate => (S)-2-Aceto-2-hydroxybutanoate. Pyruvate + 2-Oxobutanoate <=> (S)-2-Aceto-2-hydroxybutanoate + CO2 (R08648, EC 2.2.1.6). Catalysed by acetolactate synthase I/II/III large subunit: ilvB; acetolactate synthase I/III small subunit: ilvN.
Step 7: (S)-2-Aceto-2-hydroxybutanoate <=> (R)-3-Hydroxy-3-methyl-2-oxopentanoate (R05069, EC 1.1.1.86). Catalysed by ketol-acid reductoisomerase: ilvC.
Step 8: (R)-3-Hydroxy-3-methyl-2-oxopentanoate => (R)-2,3-Dihydroxy-3-methylpentanoate. (R)-2,3-Dihydroxy-3-methylpentanoate + NADP+ <=> (R)-3-Hydroxy-3-methyl-2-oxopentanoate + NADPH + H+ (R05068, EC 1.1.1.86). Catalysed by ketol-acid reductoisomerase: ilvC.
Step 9: (R)-2,3-Dihydroxy-3-methylpentanoate => (S)-3-Methyl-2-oxopentanoic acid. (R)-2,3-Dihydroxy-3-methylpentanoate <=> (S)-3-Methyl-2-oxopentanoic acid + H2O (R05070, EC 4.2.1.9). Catalysed by dihydroxy-acid dehydratase: ilvD.
Step 10: (S)-3-Methyl-2-oxopentanoic acid <=> L-Isoleucine. L-Isoleucine + 2-Oxoglutarate <=> (S)-3-Methyl-2-oxopentanoic acid + L-Glutamate (R02199, EC 2.6.1.42). Catalysed by branched-chain amino acid aminotransferase: ilvE.

Methionine biosynthesis, aspartate => homoserine => methionine (module M00017, complete in this genome):
Step 1: L-Aspartate => 4-Phospho-L-aspartate. ATP + L-Aspartate <=> ADP + 4-Phospho-L-aspartate (R00480, EC 2.7.2.4). Catalysed by aspartate kinase: smi_1687.
Step 2: 4-Phospho-L-aspartate => L-Aspartate 4-semialdehyde. L-Aspartate 4-semialdehyde + Orthophosphate + NADP+ <=> 4-Phospho-L-aspartate + NADPH + H+ (R02291, EC 1.2.1.11). Catalysed by aspartate-semialdehyde dehydrogenase: asd (smi_1133).
Step 3: L-Aspartate 4-semialdehyde => L-Homoserine. L-Homoserine + NAD+ <=> L-Aspartate 4-semialdehyde + NADH + H+ (R01773, EC 1.1.1.3). Catalysed by homoserine dehydrogenase: thrA (smi_0773). Alternatively: L-Homoserine + NADP+ <=> L-Aspartate 4-semialdehyde + NADPH + H+ (R01775, EC 1.1.1.3). Catalysed by homoserine dehydrogenase: thrA.
Step 4: L-Homoserine => O-Succinyl-L-homoserine. Succinyl-CoA + L-Homoserine <=> CoA + O-Succinyl-L-homoserine (R01777, EC 2.3.1.46). Catalysed by homoserine O-succinyltransferase/O-acetyltransferase: smi_1566.
Step 5: O-Succinyl-L-homoserine => L-Cystathionine. O-Succinyl-L-homoserine + L-Cysteine <=> L-Cystathionine + Succinate (R03260, EC 2.5.1.48). Catalysed by cystathionine gamma-synthase: smi_1508.
Step 6: From the product of step 3: L-Homoserine => O-Phospho-L-homoserine. ATP + L-Homoserine <=> ADP + O-Phospho-L-homoserine (R01771, EC 2.7.1.39). Catalysed by homoserine kinase: thrB (smi_0774).
Step 7: O-Phospho-L-homoserine => L-Cystathionine. Reaction R13363. No gene is listed for this step.
Step 8: L-Cystathionine => L-Homocysteine. L-Cystathionine + H2O <=> L-Homocysteine + Ammonia + Pyruvate (R01286, EC 4.4.1.13). Catalysed by cysteine-S-conjugate beta-lyase: smi_1507.
Step 9: L-Homocysteine => L-Methionine. 5-Methyltetrahydropteroyltri-L-glutamate + L-Homocysteine <=> Tetrahydropteroyltri-L-glutamate + L-Methionine (R04405, EC 2.1.1.14). Catalysed by 5-methyltetrahydropteroyltriglutamate--homocysteine methyltransferase: smi_1600.

Tryptophan biosynthesis, chorismate => tryptophan (module M00023, complete in this genome):
Step 1: Chorismate => Anthranilate. Chorismate + Ammonia <=> Anthranilate + Pyruvate + H2O (R00985, EC 4.1.3.27). Catalysed by anthranilate synthase component I: smi_0541; anthranilate synthase component II: smi_0542. Alternatively: Chorismate + L-Glutamine <=> Anthranilate + Pyruvate + L-Glutamate (R00986, EC 4.1.3.27). Catalysed by anthranilate synthase component I: smi_0541; anthranilate synthase component II: smi_0542.
Step 2: Anthranilate => N-(5-Phospho-D-ribosyl)anthranilate. N-(5-Phospho-D-ribosyl)anthranilate + Diphosphate <=> Anthranilate + 5-Phospho-alpha-D-ribose 1-diphosphate (R01073, EC 2.4.2.18). Catalysed by anthranilate phosphoribosyltransferase: smi_0543.
Step 3: N-(5-Phospho-D-ribosyl)anthranilate <=> 1-(2-Carboxyphenylamino)-1-deoxy-D-ribulose 5-phosphate (R03509, EC 5.3.1.24). Catalysed by phosphoribosylanthranilate isomerase: smi_0545.
Step 4: 1-(2-Carboxyphenylamino)-1-deoxy-D-ribulose 5-phosphate => Indoleglycerol phosphate. 1-(2-Carboxyphenylamino)-1-deoxy-D-ribulose 5-phosphate <=> Indoleglycerol phosphate + CO2 + H2O (R03508, EC 4.1.1.48). Catalysed by indole-3-glycerol phosphate synthase: smi_0544.
Step 5: Indoleglycerol phosphate => L-Tryptophan. L-Serine + Indoleglycerol phosphate <=> L-Tryptophan + D-Glyceraldehyde 3-phosphate + H2O (R02722, EC 4.2.1.20). Catalysed by tryptophan synthase alpha chain: smi_0547; tryptophan synthase beta chain: smi_0546.

Glycolysis, core module involving three-carbon compounds (module M00002, complete in this genome):
Step 1: Glycerone phosphate <=> D-Glyceraldehyde 3-phosphate. D-Glyceraldehyde 3-phosphate <=> Glycerone phosphate (R01015, EC 5.3.1.1). Catalysed by triosephosphate isomerase (TIM): smi_1564.
Step 2: D-Glyceraldehyde 3-phosphate <=> 3-Phospho-D-glyceroyl phosphate. D-Glyceraldehyde 3-phosphate + Orthophosphate + NAD+ <=> 3-Phospho-D-glyceroyl phosphate + NADH + H+ (R01061, EC 1.2.1.12). Catalysed by glyceraldehyde 3-phosphate dehydrogenase (phosphorylating): gapA (smi_0232).
Step 3: 3-Phospho-D-glyceroyl phosphate <=> 3-Phospho-D-glycerate. ATP + 3-Phospho-D-glycerate <=> ADP + 3-Phospho-D-glyceroyl phosphate (R01512, EC 2.7.2.3). Catalysed by phosphoglycerate kinase: pgk (smi_0346).
Step 4: 3-Phospho-D-glycerate <=> 2-Phospho-D-glycerate. 2-Phospho-D-glycerate <=> 3-Phospho-D-glycerate (R01518, EC 5.4.2.11). Catalysed by 2,3-bisphosphoglycerate-dependent phosphoglycerate mutase: smi_0629, phosphoglycerate (smi_0700).
Step 5: 2-Phospho-D-glycerate <=> Phosphoenolpyruvate. 2-Phospho-D-glycerate <=> Phosphoenolpyruvate + H2O (R00658, EC 4.2.1.11). Catalysed by enolase 1/2/3: eno (smi_1159).
Step 6: Phosphoenolpyruvate => Pyruvate. ATP + Pyruvate <=> ADP + Phosphoenolpyruvate (R00200, EC 2.7.1.40). Catalysed by pyruvate kinase: pykF (smi_1005).

Proline biosynthesis, glutamate => proline (module M00015, complete in this genome):
Step 1: L-Glutamate => L-Glutamyl 5-phosphate. ATP + L-Glutamate <=> ADP + L-Glutamyl 5-phosphate (R00239, EC 2.7.2.11). Catalysed by glutamate 5-kinase: proB (smi_0935).
Step 2: L-Glutamyl 5-phosphate => L-Glutamate 5-semialdehyde. L-Glutamate 5-semialdehyde + Orthophosphate + NADP+ <=> L-Glutamyl 5-phosphate + NADPH + H+ (R03313, EC 1.2.1.41). Catalysed by glutamate-5-semialdehyde dehydrogenase: proA (smi_0936).
Step 3: L-Glutamate 5-semialdehyde => (S)-1-Pyrroline-5-carboxylate. L-Glutamate 5-semialdehyde <=> (S)-1-Pyrroline-5-carboxylate + H2O (R03314). Non-enzymatic.
Step 4: (S)-1-Pyrroline-5-carboxylate => L-Proline. L-Proline + NADP+ <=> (S)-1-Pyrroline-5-carboxylate + NADPH + H+ (R01251, EC 1.5.1.2). Catalysed by pyrroline-5-carboxylate reductase: proC (smi_0937).

Cysteine biosynthesis, serine => cysteine (module M00021, complete in this genome):
Step 1: L-Serine => O-Acetyl-L-serine. L-Serine + Acetyl-CoA <=> O-Acetyl-L-serine + CoA (R00586, EC 2.3.1.30). Catalysed by serine O-acetyltransferase: cysE (smi_1597).
Step 2: O-Acetyl-L-serine + Hydrogen sulfide => L-Cysteine. O-Acetyl-L-serine + Hydrogen sulfide <=> L-Cysteine + Acetate (R00897, EC 2.5.1.47). Catalysed by cysteine synthase: cysK (smi_2060).

Lysine biosynthesis, acetyl-DAP pathway, aspartate => lysine (module M00525, partly present):
Step 1: L-Aspartate => 4-Phospho-L-aspartate. Reaction R00480 (smi_1687), as in step 1 of module M00017.
Step 2: 4-Phospho-L-aspartate => L-Aspartate 4-semialdehyde. Reaction R02291 (asd), as in step 2 of module M00017.
Step 3: L-Aspartate 4-semialdehyde => (2S,4S)-4-Hydroxy-2,3,4,5-tetrahydrodipicolinate. L-Aspartate 4-semialdehyde + Pyruvate <=> (2S,4S)-4-Hydroxy-2,3,4,5-tetrahydrodipicolinate + H2O (R10147, EC 4.3.3.7). Catalysed by 4-hydroxy-tetrahydrodipicolinate synthase: dapA (smi_1132).
Step 4: (2S,4S)-4-Hydroxy-2,3,4,5-tetrahydrodipicolinate => 2,3,4,5-Tetrahydrodipicolinate. 2,3,4,5-Tetrahydrodipicolinate + NAD+ + H2O <=> (2S,4S)-4-Hydroxy-2,3,4,5-tetrahydrodipicolinate + NADH + H+ (R04198, EC 1.17.1.8). Catalysed by 4-hydroxy-tetrahydrodipicolinate reductase: smi_1547. Alternatively: 2,3,4,5-Tetrahydrodipicolinate + NADP+ + H2O <=> (2S,4S)-4-Hydroxy-2,3,4,5-tetrahydrodipicolinate + NADPH + H+ (R04199, EC 1.17.1.8). Catalysed by 4-hydroxy-tetrahydrodipicolinate reductase: smi_1547.
Step 5: 2,3,4,5-Tetrahydrodipicolinate => N-Acetyl-L-2-amino-6-oxopimelate. Reaction R04364. No gene is listed for this step.
Step 6: N-Acetyl-L-2-amino-6-oxopimelate => N6-Acetyl-LL-2,6-diaminoheptanedioate. N6-Acetyl-LL-2,6-diaminoheptanedioate + 2-Oxoglutarate <=> N-Acetyl-L-2-amino-6-oxopimelate + L-Glutamate (R04467, EC 2.6.1.-). Catalysed by aminotransferase: aspC1 (smi_0051).
Step 7: N6-Acetyl-LL-2,6-diaminoheptanedioate => LL-2,6-Diaminoheptanedioate. N6-Acetyl-LL-2,6-diaminoheptanedioate + H2O <=> Acetate + LL-2,6-Diaminoheptanedioate (R02733, EC 3.5.1.47). Catalysed by N-acetyldiaminopimelate deacetylase: hipO (smi_0144).
Step 8: LL-2,6-Diaminoheptanedioate => meso-2,6-Diaminoheptanedioate. Reaction R02735. No gene is listed for this step.
Step 9: meso-2,6-Diaminoheptanedioate => L-Lysine. meso-2,6-Diaminoheptanedioate <=> L-Lysine + CO2 (R00451, EC 4.1.1.20). Catalysed by diaminopimelate decarboxylase: lysA (smi_0303).

Lysine biosynthesis, succinyl-DAP pathway, aspartate => lysine (module M00016, partly present):
Step 1: L-Aspartate => 4-Phospho-L-aspartate. Reaction R00480 (smi_1687), as in step 1 of module M00017.
Step 2: 4-Phospho-L-aspartate => L-Aspartate 4-semialdehyde. Reaction R02291 (asd), as in step 2 of module M00017.
Step 3: L-Aspartate 4-semialdehyde => (2S,4S)-4-Hydroxy-2,3,4,5-tetrahydrodipicolinate. Reaction R10147 (dapA), as in step 3 of module M00525.
Step 4: (2S,4S)-4-Hydroxy-2,3,4,5-tetrahydrodipicolinate => 2,3,4,5-Tetrahydrodipicolinate. Reaction R04198 (smi_1547), as in step 4 of module M00525. Alternatively: Reaction R04199 (smi_1547), as in step 4 of module M00525.
Step 5: 2,3,4,5-Tetrahydrodipicolinate => N-Succinyl-2-L-amino-6-oxoheptanedioate. Succinyl-CoA + 2,3,4,5-Tetrahydrodipicolinate + H2O <=> CoA + N-Succinyl-2-L-amino-6-oxoheptanedioate (R04365, EC 2.3.1.117). Catalysed by 2,3,4,5-tetrahydropyridine-2,6-dicarboxylate N-succinyltransferase: dapD (smi_0143).
Step 6: N-Succinyl-2-L-amino-6-oxoheptanedioate => N-Succinyl-LL-2,6-diaminoheptanedioate. Reaction R04475. No gene is listed for this step.
Step 7: N-Succinyl-LL-2,6-diaminoheptanedioate => LL-2,6-Diaminoheptanedioate. N-Succinyl-LL-2,6-diaminoheptanedioate + H2O <=> Succinate + LL-2,6-Diaminoheptanedioate (R02734, EC 3.5.1.18). Catalysed by succinyl-diaminopimelate desuccinylase: smi_1943.
Step 8: LL-2,6-Diaminoheptanedioate => meso-2,6-Diaminoheptanedioate. Reaction R02735. No gene is listed for this step.
Step 9: meso-2,6-Diaminoheptanedioate => L-Lysine. Reaction R00451 (lysA), as in step 9 of module M00525.

Shikimate pathway, phosphoenolpyruvate + erythrose-4P => chorismate (module M00022, partly present):
Step 1: Phosphoenolpyruvate + D-Erythrose 4-phosphate => 2-Dehydro-3-deoxy-D-arabino-heptonate 7-phosphate. Phosphoenolpyruvate + D-Erythrose 4-phosphate + H2O <=> 2-Dehydro-3-deoxy-D-arabino-heptonate 7-phosphate + Orthophosphate (R01826, EC 2.5.1.54). Catalysed by 3-deoxy-7-phosphoheptulonate synthase: smi_0590, smi_0591.
Step 2: 2-Dehydro-3-deoxy-D-arabino-heptonate 7-phosphate => 3-Dehydroquinate. 2-Dehydro-3-deoxy-D-arabino-heptonate 7-phosphate <=> 3-Dehydroquinate + Orthophosphate (R03083, EC 4.2.3.4). Catalysed by 3-dehydroquinate synthase: aroB (smi_0757).
Step 3: 3-Dehydroquinate => 3-Dehydroshikimate. 3-Dehydroquinate <=> 3-Dehydroshikimate + H2O (R03084, EC 4.2.1.10). Catalysed by 3-dehydroquinate dehydratase I: aroD (smi_0755).
Step 4: 3-Dehydroshikimate => Shikimate. Reaction R02413. No gene is listed for this step.
Step 5: Shikimate => Shikimate 3-phosphate. ATP + Shikimate <=> ADP + Shikimate 3-phosphate (R02412, EC 2.7.1.71). Catalysed by shikimate kinase: smi_0764.
Step 6: Shikimate 3-phosphate => 5-O-(1-Carboxyvinyl)-3-phosphoshikimate. Phosphoenolpyruvate + Shikimate 3-phosphate <=> Orthophosphate + 5-O-(1-Carboxyvinyl)-3-phosphoshikimate (R03460, EC 2.5.1.19). Catalysed by 3-phosphoshikimate 1-carboxyvinyltransferase: aroA (smi_0763).
Step 7: 5-O-(1-Carboxyvinyl)-3-phosphoshikimate => Chorismate. 5-O-(1-Carboxyvinyl)-3-phosphoshikimate <=> Chorismate + Orthophosphate (R01714, EC 4.2.3.5). Catalysed by chorismate synthase: aroC (smi_0758).

Pentose phosphate pathway, non-oxidative phase, fructose-6P => ribose-5P (module M00007, partly present):
Step 1: D-Fructose 6-phosphate + D-Glyceraldehyde 3-phosphate <=> D-Erythrose 4-phosphate + D-Xylulose 5-phosphate (R01067, EC 2.2.1.1). Catalysed by transketolase: tktN (smi_0111), tktC (smi_0112), tktA (smi_0227).
Step 2: D-Erythrose 4-phosphate + D-Fructose 6-phosphate <=> Sedoheptulose 7-phosphate + D-Glyceraldehyde 3-phosphate. Reaction R08575. No gene is listed for this step.
Step 3: Sedoheptulose 7-phosphate + D-Glyceraldehyde 3-phosphate <=> D-Ribose 5-phosphate + D-Xylulose 5-phosphate (R01641, EC 2.2.1.1). Catalysed by transketolase: tktN, tktC, tktA.
Step 4: D-Xylulose 5-phosphate <=> D-Ribulose 5-phosphate. D-Ribulose 5-phosphate <=> D-Xylulose 5-phosphate (R01529, EC 5.1.3.1). Catalysed by ribulose-phosphate 3-epimerase: rpe (smi_0297).
Step 5: D-Ribulose 5-phosphate <=> D-Ribose 5-phosphate. D-Ribose 5-phosphate <=> D-Ribulose 5-phosphate (R01056, EC 5.3.1.6). Catalysed by ribose 5-phosphate isomerase A: rpiA (smi_0873).

Isoleucine biosynthesis, pyruvate => 2-oxobutanoate (module M00535, partly present):
Step 1: Pyruvate => (R)-2-Methylmalate. Reaction R07399. No gene is listed for this step.
Step 2: (R)-2-Methylmalate => 2-Methylmaleate. (R)-2-Methylmalate <=> 2-Methylmaleate + H2O (R03896, EC 4.2.1.35). Catalysed by 3-isopropylmalate/(R)-2-methylmalate dehydratase large subunit: leuC (smi_1215); 3-isopropylmalate/(R)-2-methylmalate dehydratase small subunit: leuD (smi_1214).
Step 3: 2-Methylmaleate => D-erythro-3-Methylmalate. 2-Methylmaleate + H2O <=> D-erythro-3-Methylmalate (R03898, EC 4.2.1.35). Catalysed by 3-isopropylmalate/(R)-2-methylmalate dehydratase large subunit: leuC; 3-isopropylmalate/(R)-2-methylmalate dehydratase small subunit: leuD.
Step 4: D-erythro-3-Methylmalate => 2-Oxobutanoate. 2-Oxobutanoate + CO2 + NADH + H+ <=> D-erythro-3-Methylmalate + NAD+ (R00994, EC 1.1.1.85). Catalysed by 3-isopropylmalate dehydrogenase: leuB (smi_1217).

Cysteine biosynthesis, methionine => cysteine (module M00609, partly present):
Step 1: L-Methionine => S-Adenosyl-L-methionine. Orthophosphate + Diphosphate + S-Adenosyl-L-methionine <=> ATP + L-Methionine + H2O (R00177, EC 2.5.1.6). Catalysed by S-adenosylmethionine synthetase: metK (smi_1400).
Step 2: S-Adenosyl-L-methionine => S-Adenosyl-L-homocysteine. Reaction R10404. No gene is listed for this step.
Step 3: S-Adenosyl-L-homocysteine => S-Ribosyl-L-homocysteine. S-Adenosyl-L-homocysteine + H2O <=> S-Ribosyl-L-homocysteine + Adenine (R00194, EC 3.2.2.9). Catalysed by adenosylhomocysteine nucleosidase: pfs (smi_1288).
Step 4: S-Ribosyl-L-homocysteine => L-Homocysteine. S-Ribosyl-L-homocysteine <=> (S)-4,5-Dihydroxypentane-2,3-dione + L-Homocysteine (R01291, EC 4.4.1.21). Catalysed by S-ribosylhomocysteine lyase: luxS (smi_1763).
Step 5: L-Homocysteine => L-Cystathionine. Reaction R10305. No gene is listed for this step.
Step 6: L-Cystathionine => L-Cysteine. Reaction R01001. No gene is listed for this step.

Phenylalanine biosynthesis, chorismate => phenylpyruvate => phenylalanine (module M00024, partly present):
Step 1: Chorismate <=> Prephenate (R01715, EC 5.4.99.5). Catalysed by chorismate mutase: smi_1268.
Step 2: Prephenate => Phenylpyruvate. Prephenate <=> Phenylpyruvate + H2O + CO2 (R01373, EC 4.2.1.51). Catalysed by prephenate dehydratase: pheA (smi_0765).
Step 3: Phenylpyruvate => L-Phenylalanine. Reaction R00694. No gene is listed for this step.

Formaldehyde assimilation, ribulose monophosphate pathway (module M00345, partly present):
Step 1: D-Ribulose 5-phosphate + Formaldehyde <=> D-arabino-Hex-3-ulose 6-phosphate. Reaction R05338. No gene is listed for this step.
Step 2: D-arabino-Hex-3-ulose 6-phosphate <=> D-Fructose 6-phosphate. Reaction R05339. No gene is listed for this step.
Step 3: D-Fructose 6-phosphate <=> D-Fructose 1,6-bisphosphate. ATP + D-Fructose 6-phosphate <=> ADP + D-Fructose 1,6-bisphosphate (R00756, EC 2.7.1.11). Catalysed by 6-phosphofructokinase 1: pfkA (smi_1004).
Step 4: D-Fructose 1,6-bisphosphate <=> D-Glyceraldehyde 3-phosphate. D-Fructose 1,6-bisphosphate <=> Glycerone phosphate + D-Glyceraldehyde 3-phosphate (R01068, EC 4.1.2.13). Catalysed by fructose-bisphosphate aldolase, class II: smi_0695.

Arginine biosynthesis, ornithine => arginine (module M00844, partly present):
Step 1: Carbamoyl phosphate + L-Ornithine => L-Citrulline. Reaction R01398. No gene is listed for this step.
Step 2: L-Citrulline + L-Aspartate => N-(L-Arginino)succinate. ATP + L-Citrulline + L-Aspartate <=> AMP + Diphosphate + N-(L-Arginino)succinate (R01954, EC 6.3.4.5). Catalysed by argininosuccinate synthase: argG (smi_1968).
Step 3: N-(L-Arginino)succinate => L-Arginine + Fumarate. N-(L-Arginino)succinate <=> Fumarate + L-Arginine (R01086, EC 4.3.2.1). Catalysed by argininosuccinate lyase: argH (smi_1967).

Further reactions:
  L-Threonine => 2-Oxobutanoate. L-Threonine <=> 2-Oxobutanoate + Ammonia (R00996, EC 4.3.1.19). Catalysed by threonine dehydratase: ilvA (smi_1822).
  O-Phospho-L-homoserine => L-Threonine. O-Phospho-L-homoserine + H2O <=> L-Threonine + Orthophosphate (R01466, EC 4.2.3.1). Catalysed by threonine synthase: thrC (smi_0193).
  O-Phospho-L-serine => L-Serine. O-Phospho-L-serine + H2O <=> L-Serine + Orthophosphate (R00582, EC 3.1.3.3). Catalysed by phosphoserine phosphatase: serB (smi_1162).
  Prephenate => 3-(4-Hydroxyphenyl)pyruvate. Prephenate + NAD+ <=> 3-(4-Hydroxyphenyl)pyruvate + CO2 + NADH + H+ (R01728, EC 1.3.1.12). Catalysed by prephenate dehydrogenase: smi_0759.
  L-Arogenate => L-Phenylalanine. L-Arogenate <=> L-Phenylalanine + H2O + CO2 (R00691, EC 4.2.1.51). Catalysed by prephenate dehydratase: pheA.
  D-Ribose 5-phosphate => 5-Phospho-alpha-D-ribose 1-diphosphate. ATP + D-Ribose 5-phosphate <=> AMP + 5-Phospho-alpha-D-ribose 1-diphosphate (R01049, EC 2.7.6.1). Catalysed by ribose-phosphate pyrophosphokinase: prsA (smi_0033), prs (smi_1184).
  3-Methyl-2-oxobutanoic acid => alpha-Isopropylmalate. alpha-Isopropylmalate + CoA <=> Acetyl-CoA + 3-Methyl-2-oxobutanoic acid + H2O (R01213, EC 2.3.3.13). Catalysed by 2-isopropylmalate synthase: leuA (smi_1218).
  alpha-Isopropylmalate => (2R,3S)-3-Isopropylmalate. (2R,3S)-3-Isopropylmalate <=> alpha-Isopropylmalate (R10170, EC 4.2.1.33). Catalysed by 3-isopropylmalate/(R)-2-methylmalate dehydratase large subunit: leuC; 3-isopropylmalate/(R)-2-methylmalate dehydratase small subunit: leuD.
  (2R,3S)-3-Isopropylmalate => 4-Methyl-2-oxopentanoate. (2R,3S)-3-Isopropylmalate + NAD+ <=> 4-Methyl-2-oxopentanoate + CO2 + NADH + H+ (R10052, EC 1.1.1.85). Catalysed by 3-isopropylmalate dehydrogenase: leuB.
  L-Aspartate => L-Asparagine. ATP + L-Aspartate + Ammonia <=> AMP + Diphosphate + L-Asparagine (R00483, EC 6.3.1.1). Catalysed by aspartate--ammonia ligase: asnA (smi_0313).
  L-Glutamate => L-Glutamine. ATP + L-Glutamate + Ammonia <=> ADP + Orthophosphate + L-Glutamine (R00253, EC 6.3.1.2). Catalysed by glutamine synthetase: glnA (smi_0349).
  Glycine <=> L-Serine. 5,10-Methylenetetrahydrofolate + Glycine + H2O <=> Tetrahydrofolate + L-Serine (R00945, EC 2.1.2.1). Catalysed by glycine hydroxymethyltransferase: glyA (smi_1123).
  L-Serine => Pyruvate. L-Serine <=> Pyruvate + Ammonia (R00220, EC 4.3.1.17, 4.3.1.19). Catalysed by L-serine dehydratase: sdaB (smi_1979), sdaA (smi_1980); threonine dehydratase: ilvA.
  2-Oxoglutarate <=> L-Glutamate. L-Alanine + 2-Oxoglutarate <=> Pyruvate + L-Glutamate (R00258, EC 2.6.1.2). Catalysed by alanine-synthesizing transaminase: aspC2 (smi_0289).
  (S)-1-Pyrroline-5-carboxylate => L-Proline. L-Proline + NAD+ <=> (S)-1-Pyrroline-5-carboxylate + NADH + H+ (R01248, EC 1.5.1.2). Catalysed by pyrroline-5-carboxylate reductase: proC.
  O-Phospho-L-serine => L-Cysteine. O-Phospho-L-serine + Hydrogen sulfide <=> L-Cysteine + Orthophosphate (R07274, EC 2.5.1.47). Catalysed by cysteine synthase: cysK.
  L-Leucine <=> 4-Methyl-2-oxopentanoate. L-Leucine + 2-Oxoglutarate <=> 4-Methyl-2-oxopentanoate + L-Glutamate (R01090, EC 2.6.1.42). Catalysed by branched-chain amino acid aminotransferase: ilvE.

Modules complete in this genome:
  Valine/isoleucine biosynthesis, pyruvate => valine / 2-oxobutanoate => isoleucine (M00019)
  Cysteine biosynthesis, serine => cysteine (M00021)
  Tryptophan biosynthesis, chorismate => tryptophan (M00023)
  Glycolysis, core module involving three-carbon compounds (M00002)
  PRPP biosynthesis, ribose-5P => PRPP (M00005)
  Proline biosynthesis, glutamate => proline (M00015)
  Methionine biosynthesis, aspartate => homoserine => methionine (M00017)
  Threonine biosynthesis, aspartate => homoserine => threonine (M00018)
  Isoleucine biosynthesis, threonine => 2-oxobutanoate => isoleucine (M00570)
  Leucine biosynthesis, 2-oxoisovalerate => 2-oxoisocaproate (M00432)
